# Metabolic pathways - Scylla paramamosain (green mud crab) (part 6 of 7)
KEGG pathway sprm01100
Organism: Scylla paramamosain (green mud crab) (Eukaryotes > Animals > other Arthropods > Crustaceans)
The steps and any description are KEGG's general ones. This genome's genes are matched to them by orthology.
Only part of this genome's gene assignments is listed here.

## Further reactions
Pyridoxamine phosphate <=> Pyridoxamine. Pyridoxamine + Orthophosphate <=> Pyridoxamine phosphate + H2O (R02494, EC 3.1.3.74). Catalysed by pyridoxal phosphatase: 135092979; pyridoxal phosphate phosphatase PHOSPHO2: 135108450.
D-Gluconic acid <=> D-Glucono-1,5-lactone. D-Glucono-1,5-lactone + H2O <=> D-Gluconic acid (R01519, EC 3.1.1.17). Catalysed by gluconolactonase: 135095932.
Androstenedione <=> 5alpha-Androstane-3,17-dione. 5alpha-Androstane-3,17-dione + NADP+ <=> Androstenedione + NADPH + H+ (R10242, EC 1.3.1.22). Catalysed by 3-oxo-5-alpha-steroid 4-dehydrogenase 3 / polyprenol reductase: 135105007.
Androsterone <=> Androsterone glucuronide. Androsterone + UDP-glucuronate <=> Androsterone glucuronide + UDP (R02478, EC 2.4.1.17). Catalysed by glucuronosyltransferase: 135089171, 135089200, 135089203, 135089207, 135089283, 135106092.
Estrone <=> Estradiol-17beta. Estradiol-17beta + NAD+ <=> Estrone + NADH + H+ (R02352, EC 1.1.1.62). Catalysed by 17beta-estradiol 17-dehydrogenase / very-long-chain 3-oxoacyl-CoA reductase: spidey (135097787); 17beta-estradiol 17-dehydrogenase / 3alpha(17beta)-hydroxysteroid dehydrogenase (NAD+) / 3-oxoacyl-[acyl-carrier protein] reductase alpha subunit: 135110588, 135110592.
Estriol <=> 16alpha-Hydroxyestrone. Estriol + NAD+ <=> 16alpha-Hydroxyestrone + NADH + H+ (R04681, EC 1.1.1.62). Catalysed by 17beta-estradiol 17-dehydrogenase / very-long-chain 3-oxoacyl-CoA reductase: spidey; 17beta-estradiol 17-dehydrogenase / 3alpha(17beta)-hydroxysteroid dehydrogenase (NAD+) / 3-oxoacyl-[acyl-carrier protein] reductase alpha subunit: 135110588, 135110592.
Estriol <=> 16alpha-Hydroxyestrone. Estriol + NADP+ <=> 16alpha-Hydroxyestrone + NADPH + H+ (R04682, EC 1.1.1.62). Catalysed by 17beta-estradiol 17-dehydrogenase / very-long-chain 3-oxoacyl-CoA reductase: spidey; 17beta-estradiol 17-dehydrogenase / 3alpha(17beta)-hydroxysteroid dehydrogenase (NAD+) / 3-oxoacyl-[acyl-carrier protein] reductase alpha subunit: 135110588, 135110592.
Estrone <=> Estradiol-17beta. Estradiol-17beta + NADP+ <=> Estrone + NADPH + H+ (R02353, EC 1.1.1.62). Catalysed by 17beta-estradiol 17-dehydrogenase / very-long-chain 3-oxoacyl-CoA reductase: spidey; 17beta-estradiol 17-dehydrogenase / 3alpha(17beta)-hydroxysteroid dehydrogenase (NAD+) / 3-oxoacyl-[acyl-carrier protein] reductase alpha subunit: 135110588, 135110592.
Thymine <=> Thymidine. Thymidine + Orthophosphate <=> Thymine + 2-Deoxy-D-ribose 1-phosphate (R01570, EC 2.4.2.4). Catalysed by thymidine phosphorylase: 135094410.
Thymidine <=> dTMP. ATP + Thymidine <=> ADP + dTMP (R01567, EC 2.7.1.21). Catalysed by thymidine kinase: 135095702.
dTMP <=> dTDP. dTDP + H2O <=> dTMP + Orthophosphate (R02092, EC 3.6.1.5). Catalysed by apyrase: 135098358.
dTDP <=> dTTP. dTTP + H2O <=> dTDP + Orthophosphate (R02095, EC 3.6.1.5). Catalysed by apyrase: 135098358.
Thymidine <=> dTMP. dTMP + H2O <=> Thymidine + Orthophosphate (R01569, EC 3.1.3.5, 3.1.3.89). Catalysed by 5'-deoxynucleotidase: 135104662; 5'-nucleotidase: 135104302.
HCO3- <=> CO2. HCO3- + H+ <=> CO2 + H2O (R10092, EC 4.2.1.1). Catalysed by carbonic anhydrase 4: 135106559.
Starch <=> Dextrin. Starch <=> Dextrin + Maltose (R02112, EC 3.2.1.1). Catalysed by alpha-amylase: 135090459, 135114619.
Maltodextrin <=> Maltose. Maltodextrin + H2O <=> Maltose (R11262, EC 3.2.1.1). Catalysed by alpha-amylase: 135090459, 135114619.
S-Adenosyl-L-homocysteine <=> S-Adenosyl-L-methionine. S-Adenosyl-L-methionine + Glycine <=> S-Adenosyl-L-homocysteine + Sarcosine (R00367, EC 2.1.1.20). Catalysed by glycine N-methyltransferase: 135111372.
6-Pyruvoyltetrahydropterin <=> 6-Lactoyl-5,6,7,8-tetrahydropterin. 6-Lactoyl-5,6,7,8-tetrahydropterin + NADP+ <=> 6-Pyruvoyltetrahydropterin + NADPH + H+ (R04285, EC 1.1.1.184, 1.1.1.21). Catalysed by aldehyde reductase: 135103476; carbonyl reductase 1: 135092677.
Tetrahydrobiopterin <=> Dihydrobiopterin. Dihydrobiopterin + NADH + H+ <=> Tetrahydrobiopterin + NAD+ (R01793, EC 1.5.1.34). Catalysed by dihydropteridine reductase: Dhpr (135091012).
7,8-Dihydrobiopterin <=> Sepiapterin. 7,8-Dihydrobiopterin + NADP+ <=> Sepiapterin + NADPH + H+ (R02975, EC 1.1.1.184). Catalysed by carbonyl reductase 1: 135092677.
Tetrahydrobiopterin <=> Dihydrobiopterin. Dihydrobiopterin + NADPH + H+ <=> Tetrahydrobiopterin + NADP+ (R01794, EC 1.5.1.34). Catalysed by dihydropteridine reductase: Dhpr.
Tetrahydrobiopterin <=> 4a-Hydroxytetrahydrobiopterin. L-Tyrosine + Tetrahydrobiopterin + Oxygen <=> 3,4-Dihydroxy-L-phenylalanine + 4a-Hydroxytetrahydrobiopterin (R07212, EC 1.14.16.2). Catalysed by tyrosine 3-monooxygenase: ple.
Tetrahydrobiopterin <=> 4a-Hydroxytetrahydrobiopterin. L-Tryptophan + Tetrahydrobiopterin + Oxygen <=> 5-Hydroxy-L-tryptophan + 4a-Hydroxytetrahydrobiopterin (R07213, EC 1.14.16.4). Catalysed by tryptophan 5-monooxygenase: Trhn.
Tetrahydrobiopterin <=> 6-(1'-Hydroxy-2'-oxopropyl)-tetrahydropterin. Tetrahydrobiopterin + NADP+ <=> 6-(1'-Hydroxy-2'-oxopropyl)-tetrahydropterin + NADPH + H+ (R11764, EC 1.1.1.21). Catalysed by aldehyde reductase: 135103476.
Tetrahydrobiopterin <=> 7,8-Dihydrobiopterin. Tetrahydrobiopterin + NADP+ <=> 7,8-Dihydrobiopterin + NADPH + H+ (R11765, EC 1.5.1.3). Catalysed by dihydrofolate reductase: Dhfr.
N-Acetylneuraminate <=> N-Acetyl-D-mannosamine. N-Acetylneuraminate <=> N-Acetyl-D-mannosamine + Pyruvate (R01811, EC 4.1.3.3). Catalysed by N-acetylneuraminate lyase: 135102865.
Very-long-chain acyl-CoA <=> Very-long-chain trans-2,3-dehydroacyl-CoA. Very-long-chain acyl-CoA + NADP+ <=> Very-long-chain trans-2,3-dehydroacyl-CoA + NADPH + H+ (R10828, EC 1.3.1.93). Catalysed by very-long-chain enoyl-CoA reductase: Sc2 (135099111).
Sphinganine <=> Sphinganine 1-phosphate. ATP + Sphinganine <=> ADP + Sphinganine 1-phosphate (R02976, EC 2.7.1.91). Catalysed by sphingosine kinase: 135111609.
Sphinganine <=> Dihydroceramide. Dihydroceramide + H2O <=> Fatty acid + Sphinganine (R06518, EC 3.5.1.23). Catalysed by neutral ceramidase: CDase.
Sphinganine <=> Sphinganine 1-phosphate. Sphinganine 1-phosphate + H2O <=> Sphinganine + Orthophosphate (R06520, EC 3.1.3.4). Catalysed by phospholipid phosphatase: 135109644; sphingosine-1-phosphate phosphatase 1: 135093101.
Phytosphingosine <=> Phytoceramide. Phytoceramide + H2O <=> Fatty acid + Phytosphingosine (R06528, EC 3.5.1.23). Catalysed by neutral ceramidase: CDase.
N-Acylsphingosine <=> Ceramide 1-phosphate. ATP + N-Acylsphingosine <=> ADP + Ceramide 1-phosphate (R01495, EC 2.7.1.138). Catalysed by ceramide kinase: 135103378.
Sphingosine <=> Sphingosine 1-phosphate. Sphingosine 1-phosphate + H2O <=> Sphingosine + Orthophosphate (R06521, EC 3.1.3.4). Catalysed by phospholipid phosphatase: 135109644; sphingosine-1-phosphate phosphatase 1: 135093101.
N-Acylsphingosine <=> Glucosylceramide. Glucosylceramide + H2O <=> D-Glucose + N-Acylsphingosine (R01498, EC 3.2.1.45). Catalysed by non-lysosomal glucosylceramidase: 135111145.
N-Acylsphingosine <=> Sphingomyelin. Sphingomyelin + H2O <=> N-Acylsphingosine + Choline phosphate (R02541, EC 3.1.4.12). Catalysed by sphingomyelin phosphodiesterase 2: nSMase (135115357); sphingomyelin phosphodiesterase 3: 135096501; sphingomyelin phosphodiesterase 4: 135090039.
Galactosylceramide <=> Sulfatide. Sulfatide + H2O <=> Galactosylceramide + Sulfate (R04856, EC 3.1.6.8). Catalysed by arylsulfatase A: 135109873.
N-Acylsphingosine <=> Ceramide 1-phosphate. Ceramide 1-phosphate + H2O <=> N-Acylsphingosine + Orthophosphate (R06522, EC 3.1.3.4). Catalysed by phospholipid phosphatase: 135109644; sphingosine-1-phosphate phosphatase 1: 135093101.
N-Acylsphingosine <=> Sphingomyelin. N-Acylsphingosine + Phosphatidylcholine <=> Sphingomyelin + 1,2-Diacyl-sn-glycerol (R08969, EC 2.7.8.27). Catalysed by sphingomyelin synthase / ceramide phosphoethanolamine synthase / phosphatidylethanolamine phospholipase C: 135102654.
S-(Hydroxymethyl)glutathione <=> S-Formylglutathione. S-(Hydroxymethyl)glutathione + NAD+ <=> S-Formylglutathione + NADH + H+ (R06983, EC 1.1.1.284). Catalysed by S-(hydroxymethyl)glutathione dehydrogenase / alcohol dehydrogenase: Fdh.
S-Formylglutathione <=> Formate. S-Formylglutathione + H2O <=> Formate + Glutathione (R00527, EC 3.1.2.12). Catalysed by S-formylglutathione hydrolase: 135102967.
(GlcNAc)2 (Man)5 (Asn)1 <=> (GlcNAc)3 (Man)5 (Asn)1. UDP-N-acetyl-D-glucosamine + G00012 <=> UDP + G00013 (R05983, EC 2.4.1.101). Catalysed by alpha-1,3-mannosyl-glycoprotein beta-1,2-N-acetylglucosaminyltransferase: 135095137.
(GalNAc)2 (GlcA)1 (S)2 <=> DWA-2. G12336 + H2O <=> DWA-2 + N-Acetylgalactosamine 4-sulfate (R07825, EC 3.2.1.35). Catalysed by hyaluronoglucosaminidase: 135115506.
Molybdoenzyme molybdenum cofactor <=> Thio-molybdenum cofactor. Molybdoenzyme molybdenum cofactor + L-Cysteine + Reduced acceptor + H+ <=> Thio-molybdenum cofactor + L-Alanine + H2O + Acceptor (R11583, EC 2.8.1.9). Catalysed by molybdenum cofactor sulfurtransferase: mal (135113586).
3-Methoxy-4-hydroxyphenylacetaldehyde <=> Homovanillate. 3-Methoxy-4-hydroxyphenylacetaldehyde + NAD+ + H2O <=> Homovanillate + NADH + H+ (R04888, EC 1.2.1.5). Catalysed by aldehyde dehydrogenase (NAD(P)+): 135095653.
3-Methoxy-4-hydroxyphenylacetaldehyde <=> Homovanillate. 3-Methoxy-4-hydroxyphenylacetaldehyde + NADP+ + H2O <=> Homovanillate + NADPH + H+ (R04889, EC 1.2.1.5). Catalysed by aldehyde dehydrogenase (NAD(P)+): 135095653.
gamma-L-Glutamyl-L-cysteine <=> 5-Oxoproline + L-Cysteine (R02743, EC 4.3.2.9). Catalysed by gamma-glutamylcyclotransferase: 135105510.
5-Oxoproline <=> L-Glutamate. ATP + 5-Oxoproline + 2 H2O <=> ADP + Orthophosphate + L-Glutamate (R00251, EC 3.5.2.9). Catalysed by 5-oxoprolinase (ATP-hydrolysing): 135104408.
Propanoate <=> Propanoyl-CoA. ATP + Propanoate + CoA <=> AMP + Diphosphate + Propanoyl-CoA (R00925, EC 6.2.1.1, 6.2.1.17). Catalysed by acetyl-CoA synthetase: AcCoAS; propionyl-CoA synthetase: 135092675.
D-Tagatose 6-phosphate <=> D-Tagatose 1,6-bisphosphate. D-Tagatose 6-phosphate + ATP <=> D-Tagatose 1,6-bisphosphate + ADP (R03236, EC 2.7.1.11). Catalysed by 6-phosphofructokinase 1: Pfk.
D-Tagatose 6-phosphate <=> D-Tagatose 1,6-bisphosphate. CTP + D-Tagatose 6-phosphate <=> CDP + D-Tagatose 1,6-bisphosphate (R03237, EC 2.7.1.11). Catalysed by 6-phosphofructokinase 1: Pfk.
D-Tagatose 6-phosphate <=> D-Tagatose 1,6-bisphosphate. UTP + D-Tagatose 6-phosphate <=> UDP + D-Tagatose 1,6-bisphosphate (R03238, EC 2.7.1.11). Catalysed by 6-phosphofructokinase 1: Pfk.
D-Tagatose 6-phosphate <=> D-Tagatose 1,6-bisphosphate. ITP + D-Tagatose 6-phosphate <=> IDP + D-Tagatose 1,6-bisphosphate (R03239, EC 2.7.1.11). Catalysed by 6-phosphofructokinase 1: Pfk.
D-myo-Inositol 1,4,5-trisphosphate <=> 1D-myo-Inositol 1,4-bisphosphate. D-myo-Inositol 1,4,5-trisphosphate + H2O <=> 1D-myo-Inositol 1,4-bisphosphate + Orthophosphate (R03394, EC 3.1.3.56). Catalysed by inositol polyphosphate 5-phosphatase INPP5J/K: 135113704.
myo-Inositol 4-phosphate <=> myo-Inositol. myo-Inositol 4-phosphate + H2O <=> myo-Inositol + Orthophosphate (R01186, EC 3.1.3.25). Catalysed by myo-inositol-1(or 4)-monophosphatase: 135095998.
1D-myo-Inositol 1,3,4,5-tetrakisphosphate <=> 1D-myo-Inositol 1,3,4-trisphosphate. ATP + 1D-myo-Inositol 1,3,4-trisphosphate <=> ADP + 1D-myo-Inositol 1,3,4,5-tetrakisphosphate (R03428, EC 2.7.1.159). Catalysed by inositol-1,3,4-trisphosphate 5/6-kinase / inositol-tetrakisphosphate 1-kinase: 135090294.
D-myo-Inositol 1,4,5-trisphosphate <=> 1D-myo-Inositol 1,4,5,6-tetrakisphosphate. ATP + D-myo-Inositol 1,4,5-trisphosphate <=> ADP + 1D-myo-Inositol 1,4,5,6-tetrakisphosphate (R05800, EC 2.7.1.151). Catalysed by inositol-polyphosphate multikinase: Ipk2.
1D-myo-Inositol 1,4,5,6-tetrakisphosphate <=> 1D-myo-Inositol 1,3,4,5,6-pentakisphosphate. ATP + 1D-myo-Inositol 1,4,5,6-tetrakisphosphate <=> ADP + 1D-myo-Inositol 1,3,4,5,6-pentakisphosphate (R05801, EC 2.7.1.151). Catalysed by inositol-polyphosphate multikinase: Ipk2.
4-Aminobutyraldehyde <=> 4-Aminobutanoate. 4-Aminobutyraldehyde + NADP+ + H2O <=> 4-Aminobutanoate + NADPH + H+ (R01986, EC 1.2.1.3). Catalysed by aldehyde dehydrogenase family 9 member A1: 135093019; aldehyde dehydrogenase family 7 member A1: Aldh7A1.
4-Aminobutyraldehyde <=> 4-Aminobutanoate. 4-Aminobutyraldehyde + NAD+ + H2O <=> 4-Aminobutanoate + NADH + H+ (R02549, EC 1.2.1.3). Catalysed by aldehyde dehydrogenase family 9 member A1: 135093019; aldehyde dehydrogenase family 7 member A1: Aldh7A1.
Spermidine <=> Spermine. S-Adenosylmethioninamine + Spermidine <=> 5'-Methylthioadenosine + Spermine (R02869, EC 2.5.1.22). Catalysed by spermine synthase: Sms (135092239).
3-Methoxy-4-hydroxyphenylglycolaldehyde <=> 3-Methoxy-4-hydroxymandelate. 3-Methoxy-4-hydroxyphenylglycolaldehyde + NAD+ + H2O <=> 3-Methoxy-4-hydroxymandelate + NADH + H+ (R04891, EC 1.2.1.5). Catalysed by aldehyde dehydrogenase (NAD(P)+): 135095653.
3-Methoxy-4-hydroxyphenylglycolaldehyde <=> 3-Methoxy-4-hydroxymandelate. 3-Methoxy-4-hydroxyphenylglycolaldehyde + NADP+ + H2O <=> 3-Methoxy-4-hydroxymandelate + NADPH + H+ (R04892, EC 1.2.1.5). Catalysed by aldehyde dehydrogenase (NAD(P)+): 135095653.
3,4-Dihydroxymandelaldehyde <=> 3,4-Dihydroxyphenylethyleneglycol. 3,4-Dihydroxyphenylethyleneglycol + NAD+ <=> 3,4-Dihydroxymandelaldehyde + NADH + H+ (R04880, EC 1.1.1.1). Catalysed by S-(hydroxymethyl)glutathione dehydrogenase / alcohol dehydrogenase: Fdh.
3,4-Dihydroxymandelaldehyde <=> 3,4-Dihydroxymandelate. 3,4-Dihydroxymandelaldehyde + NAD+ + H2O <=> 3,4-Dihydroxymandelate + NADH + H+ (R04882, EC 1.2.1.5). Catalysed by aldehyde dehydrogenase (NAD(P)+): 135095653.
3,4-Dihydroxymandelaldehyde <=> 3,4-Dihydroxymandelate. 3,4-Dihydroxymandelaldehyde + NADP+ + H2O <=> 3,4-Dihydroxymandelate + NADPH + H+ (R04883, EC 1.2.1.5). Catalysed by aldehyde dehydrogenase (NAD(P)+): 135095653.
3'-Phosphoadenylyl sulfate <=> Adenylyl sulfate. 3'-Phosphoadenylyl sulfate + H2O <=> Adenylyl sulfate + Orthophosphate (R00508, EC 3.1.3.7). Catalysed by 3'(2'), 5'-bisphosphate nucleotidase: 135112172; Golgi-resident PAP phosphatase: 135109297.
D-Galactose <=> Galactitol. D-Galactose + NADH + H+ <=> Galactitol + NAD+ (R01093, EC 1.1.1.21). Catalysed by aldehyde reductase: 135103476.
D-Galactose <=> Galactitol. D-Galactose + NADPH + H+ <=> Galactitol + NADP+ (R01095, EC 1.1.1.21). Catalysed by aldehyde reductase: 135103476.
sn-Glycerol 3-phosphate <=> Glycerone phosphate. sn-Glycerol 3-phosphate + NAD+ <=> Glycerone phosphate + NADH + H+ (R00842, EC 1.1.1.8). Catalysed by glycerol-3-phosphate dehydrogenase (NAD+): Gpdh1 (135114945).
sn-Glycerol 3-phosphate <=> Glycerol. ATP + Glycerol <=> ADP + sn-Glycerol 3-phosphate (R00847, EC 2.7.1.30). Catalysed by glycerol kinase: Gk1 (135104801).
sn-Glycerol 3-phosphate <=> Glycerone phosphate. sn-Glycerol 3-phosphate + FAD <=> Glycerone phosphate + FADH2 (R00848, EC 1.1.5.3). Catalysed by glycerol-3-phosphate dehydrogenase: Gpo1 (135099770).
Acylglycerone phosphate <=> O-Alkylglycerone phosphate. Acylglycerone phosphate + Long-chain alcohol <=> O-Alkylglycerone phosphate + Long-chain acid anion (R04311, EC 2.5.1.26). Catalysed by alkyldihydroxyacetonephosphate synthase: Agps (135095133).
2-Acetyl-1-alkyl-sn-glycero-3-phosphocholine <=> 1-Organyl-2-lyso-sn-glycero-3-phosphocholine. Acetyl-CoA + 1-Organyl-2-lyso-sn-glycero-3-phosphocholine <=> CoA + 2-Acetyl-1-alkyl-sn-glycero-3-phosphocholine (R03437, EC 2.3.1.67). Catalysed by lysophosphatidylcholine acyltransferase / lyso-PAF acetyltransferase: LPCAT (135114124).
1-Organyl-2-lyso-sn-glycero-3-phosphocholine <=> 1-Radyl-2-acyl-sn-glycero-3-phosphocholine. Acyl-CoA + 1-Organyl-2-lyso-sn-glycero-3-phosphocholine <=> CoA + 1-Radyl-2-acyl-sn-glycero-3-phosphocholine (R03438, EC 2.3.1.23). Catalysed by lysophosphatidylcholine acyltransferase / lyso-PAF acetyltransferase: LPCAT.
1-Organyl-2-lyso-sn-glycero-3-phosphocholine <=> 1-Radyl-2-acyl-sn-glycero-3-phosphocholine. 1-Radyl-2-acyl-sn-glycero-3-phosphocholine + H2O <=> 1-Organyl-2-lyso-sn-glycero-3-phosphocholine + Carboxylate (R07387, EC 3.1.1.4). Catalysed by cytosolic phospholipase A2: 135091252.
2-Acetyl-1-alkyl-sn-glycero-3-phosphocholine <=> 1-Organyl-2-lyso-sn-glycero-3-phosphocholine. 2-Acetyl-1-alkyl-sn-glycero-3-phosphocholine + H2O <=> 1-Organyl-2-lyso-sn-glycero-3-phosphocholine + Acetate (R04452, EC 3.1.1.47). Catalysed by platelet-activating factor acetylhydrolase IB subunit beta/gamma: Paf-AHalpha (135092345).
N-Acetyl-D-glucosamine 6-phosphate <=> D-Glucosamine 6-phosphate. N-Acetyl-D-glucosamine 6-phosphate + H2O <=> D-Glucosamine 6-phosphate + Acetate (R02059, EC 3.5.1.25). Catalysed by N-acetylglucosamine-6-phosphate deacetylase: 135109860.
cis-4-Hydroxy-D-proline <=> 1-Pyrroline-4-hydroxy-2-carboxylate. cis-4-Hydroxy-D-proline + Oxygen <=> 1-Pyrroline-4-hydroxy-2-carboxylate + Hydrogen peroxide (R04221, EC 1.4.3.3). Catalysed by D-amino-acid oxidase: Daao2.
3-(Methylthio)propanoate <=> 1,2-Dihydroxy-5-(methylthio)pent-1-en-3-one. 1,2-Dihydroxy-5-(methylthio)pent-1-en-3-one + Oxygen <=> 3-(Methylthio)propanoate + Formate + CO (R07363, EC 1.13.11.53). Catalysed by 1,2-dihydroxy-3-keto-5-methylthiopentene dioxygenase: Adi1.
Phytic acid <=> 1-Diphosinositol pentakisphosphate. ATP + Phytic acid <=> ADP + 1-Diphosinositol pentakisphosphate (R05799, EC 2.7.4.24). Catalysed by inositol-hexakisphosphate/diphosphoinositol-pentakisphosphate 1-kinase: l(1)G0196 (135089874).
1-Diphosinositol pentakisphosphate <=> 1D-myo-Inositol 1,5-bis(diphosphate) 2,3,4,6-tetrakisphosphate. ATP + 1-Diphosinositol pentakisphosphate <=> ADP + 1D-myo-Inositol 1,5-bis(diphosphate) 2,3,4,6-tetrakisphosphate (R10548, EC 2.7.4.21). Catalysed by inositol-hexakisphosphate 5-kinase: Ip6k (135092326).
Phytic acid <=> 5-PP-InsP5. ATP + Phytic acid <=> ADP + 5-PP-InsP5 (R09087, EC 2.7.4.21). Catalysed by inositol-hexakisphosphate 5-kinase: Ip6k.
5-PP-InsP5 <=> 1D-myo-Inositol 1,5-bis(diphosphate) 2,3,4,6-tetrakisphosphate. ATP + 5-PP-InsP5 <=> ADP + 1D-myo-Inositol 1,5-bis(diphosphate) 2,3,4,6-tetrakisphosphate (R08964, EC 2.7.4.24). Catalysed by inositol-hexakisphosphate/diphosphoinositol-pentakisphosphate 1-kinase: l(1)G0196.
1-Acylglycerol <=> 1-Acyl-sn-glycerol 3-phosphate. ATP + 1-Acylglycerol <=> ADP + 1-Acyl-sn-glycerol 3-phosphate (R02757, EC 2.7.1.94). Catalysed by acylglycerol kinase: Mulk (135105624).
1-Acylglycerol <=> 1,2-Diacyl-sn-glycerol. Acyl-CoA + 1-Acylglycerol <=> CoA + 1,2-Diacyl-sn-glycerol (R03755, EC 2.3.1.22). Catalysed by 2-acylglycerol O-acyltransferase 1: 135104358.
1-Acylglycerol <=> 1,2-Diacyl-sn-glycerol. 2,3-Dehydroacyl-CoA + 1-Acylglycerol <=> CoA + 1,2-Diacyl-sn-glycerol (R03756, EC 2.3.1.22). Catalysed by 2-acylglycerol O-acyltransferase 1: 135104358.
Globoside <=> IV4-alpha-Gal-Gb4Cer. UDP-D-galactose + Globoside <=> UDP + IV4-alpha-Gal-Gb4Cer (R11376, EC 2.4.1.228). Catalysed by lactosylceramide 4-alpha-galactosyltransferase: 135089968, 135090206, 135110180.
NORint <=> NOR2 antigen. UDP-D-galactose + NORint <=> UDP + NOR2 antigen (R11377, EC 2.4.1.228). Catalysed by lactosylceramide 4-alpha-galactosyltransferase: 135089968, 135090206, 135110180.
GM2 <=> GM1. UDP-D-galactose + GM2 <=> UDP + GM1 (R05941, EC 2.4.1.62). Catalysed by ganglioside galactosyltransferase: 135111167.
GD2 <=> GD1b. UDP-D-galactose + GD2 <=> UDP + GD1b (R05948, EC 2.4.1.62). Catalysed by ganglioside galactosyltransferase: 135111167.
GT2 <=> GT1c. UDP-D-galactose + GT2 <=> UDP + GT1c (R05953, EC 2.4.1.62). Catalysed by ganglioside galactosyltransferase: 135111167.
Phosphatidylethanolamine <=> Phosphatidate. Phosphatidylethanolamine + H2O <=> Ethanolamine + Phosphatidate (R02051, EC 3.1.4.4). Catalysed by phospholipase D1/2: 135105560; phospholipase D3/4: 135094168.
Phosphatidylethanolamine <=> Phosphatidylserine. Phosphatidylethanolamine + L-Serine <=> Phosphatidylserine + Ethanolamine (R07376, EC 2.7.8.29). Catalysed by phosphatidylserine synthase 2: 135105717.
CDP-diacylglycerol <=> Phosphatidylglycerophosphate. CDP-diacylglycerol + sn-Glycerol 3-phosphate <=> CMP + Phosphatidylglycerophosphate (R01801, EC 2.7.8.5). Catalysed by CDP-diacylglycerol---glycerol-3-phosphate 3-phosphatidyltransferase: PGS1 (135091977).
CDP-diacylglycerol + Phosphatidylglycerol <=> Cardiolipin. Phosphatidylglycerol + CDP-diacylglycerol <=> Cardiolipin + CMP (R02030, EC 2.7.8.41). Catalysed by cardiolipin synthase (CMP-forming): CLS (135115299).
D-Glucose 6-phosphate <=> D-Glucose. ATP + D-Glucose <=> ADP + D-Glucose 6-phosphate (R00299, EC 2.7.1.1). Catalysed by hexokinase: 135101160.
D-Glucose 6-phosphate <=> D-Fructose 6-phosphate (R00771, EC 5.3.1.9). Catalysed by glucose-6-phosphate isomerase: Pgi.
D-Glucose 6-phosphate <=> 1D-myo-Inositol 3-phosphate (R07324, EC 5.5.1.4). Catalysed by myo-inositol-1-phosphate synthase: Inos (135094804).
D-Ornithine <=> 5-Amino-2-oxopentanoic acid. D-Ornithine + H2O + Oxygen <=> 5-Amino-2-oxopentanoic acid + Ammonia + Hydrogen peroxide (R02457, EC 1.4.3.3). Catalysed by D-amino-acid oxidase: Daao2.
GA2 <=> Asialo-GM1. UDP-D-galactose + GA2 <=> UDP + Asialo-GM1 (R05956, EC 2.4.1.62). Catalysed by ganglioside galactosyltransferase: 135111167.
Lactosylceramide <=> Lactosylceramide sulfate. Lactosylceramide sulfate + H2O <=> Lactosylceramide + Sulfate (R12961, EC 3.1.6.8). Catalysed by arylsulfatase A: 135109873.
Glutathione <=> Cys-Gly. Glutathione + H2O <=> Cys-Gly + L-Glutamate (R00494, EC 3.4.19.13). Catalysed by gamma-glutamyltranspeptidase / glutathione hydrolase: 135113172; gamma-glutamyltranspeptidase / glutathione hydrolase / leukotriene-C4 hydrolase: 135111521.
Cys-Gly <=> Glycine + L-Cysteine. Cys-Gly + H2O <=> L-Cysteine + Glycine (R00899, EC 3.4.11.1). Catalysed by leucyl aminopeptidase: Dip-B (135104465).
Glutathione <=> (5-L-Glutamyl)-L-amino acid. Glutathione + L-Amino acid <=> Cys-Gly + (5-L-Glutamyl)-L-amino acid (R01262, EC 2.3.2.2). Catalysed by gamma-glutamyltranspeptidase / glutathione hydrolase: 135113172; gamma-glutamyltranspeptidase / glutathione hydrolase / leukotriene-C4 hydrolase: 135111521.
(5-L-Glutamyl)-L-amino acid <=> 5-Oxoproline. (5-L-Glutamyl)-L-amino acid <=> 5-Oxoproline + L-Amino acid (R03749, EC 4.3.2.9). Catalysed by gamma-glutamylcyclotransferase: 135105510.
R-S-Glutathione <=> R-S-Cysteinylglycine. R-S-Glutathione + H2O <=> R-S-Cysteinylglycine + L-Glutamate (R03916, EC 2.3.2.2). Catalysed by gamma-glutamyltranspeptidase / glutathione hydrolase: 135113172; gamma-glutamyltranspeptidase / glutathione hydrolase / leukotriene-C4 hydrolase: 135111521.
R-S-Cysteinylglycine <=> S-Substituted L-cysteine. R-S-Cysteinylglycine + H2O <=> S-Substituted L-cysteine + Glycine (R04951, EC 3.4.11.1). Catalysed by leucyl aminopeptidase: Dip-B.
Glutathione <=> 5-Oxoproline + Cys-Gly. Glutathione <=> Cys-Gly + 5-Oxoproline (R11861, EC 4.3.2.7). Catalysed by glutathione-specific gamma-glutamylcyclotransferase: 135102999.
Glutathione disulfide <=> Glutathione. Insulin + 2 Glutathione <=> Reduced insulin + Glutathione disulfide (R02824, EC 1.8.4.2). Catalysed by protein-disulfide reductase (glutathione): 135105694.
Glutathione disulfide <=> Glutathione. Protein dithiol + Glutathione disulfide <=> Protein disulfide + 2 Glutathione (R03915, EC 1.8.4.2). Catalysed by protein-disulfide reductase (glutathione): 135105694.
Glutathione disulfide <=> Glutathione. 2 Glutathione + ROOH <=> Glutathione disulfide + H2O + ROH (R12578, EC 1.11.1.27). Catalysed by peroxiredoxin 6: 135105570.
Lc4Cer <=> IV2Fuc-Lc4Cer. GDP-L-fucose + Lc4Cer <=> GDP + IV2Fuc-Lc4Cer (R06156, EC 2.4.1.69). Catalysed by galactoside 2-L-fucosyltransferase 1/2: 135095688.
(Gal)3 (Glc)1 (GlcNAc)1 (Cer)1 <=> Type IB glycolipid. GDP-L-fucose + G00038 <=> GDP + Type IB glycolipid (R06170, EC 2.4.1.69). Catalysed by galactoside 2-L-fucosyltransferase 1/2: 135095688.
IV3Gala-nLc4-Cer <=> Type II B antigen. GDP-L-fucose + IV3Gala-nLc4-Cer <=> GDP + Type II B antigen (R06027, EC 2.4.1.-). Catalysed by galactoside 2-L-fucosyltransferase 1/2: 135095688.
Paragloboside <=> IV2Fuc-nLc4Cer. GDP-L-fucose + Paragloboside <=> GDP + IV2Fuc-nLc4Cer (R06024, EC 2.4.1.69). Catalysed by galactoside 2-L-fucosyltransferase 1/2: 135095688.
Paragloboside <=> IV4Gala-nLc4-Cer. UDP-D-galactose + Paragloboside <=> UDP + IV4Gala-nLc4-Cer (R11375, EC 2.4.1.228). Catalysed by lactosylceramide 4-alpha-galactosyltransferase: 135089968, 135090206, 135110180.
Dolichyl diphosphate <=> Dolichyl phosphate. Dolichyl diphosphate + H2O <=> Dolichyl phosphate + Orthophosphate (R01004, EC 3.6.1.43). Catalysed by dolichyldiphosphatase: 135107611.
Pyridoxal <=> Pyridoxal phosphate. Pyridoxal phosphate + H2O <=> Pyridoxal + Orthophosphate (R00173, EC 3.1.3.74). Catalysed by pyridoxal phosphatase: 135092979; pyridoxal phosphate phosphatase PHOSPHO2: 135108450.
ITP <=> IDP. ITP + H2O <=> IDP + Orthophosphate (R00719, EC 3.6.1.5). Catalysed by apyrase: 135098358.
IDP <=> IMP. IDP + H2O <=> IMP + Orthophosphate (R00961, EC 3.6.1.5, 3.6.1.6). Catalysed by apyrase: 135098358; ectonucleoside triphosphate diphosphohydrolase 5/6: 135110513; soluble calcium-activated nucleotidase 1: 135092261.
ITP <=> IMP. ITP + H2O <=> IMP + Diphosphate (R00720, EC 3.6.1.66). Catalysed by XTP/dITP diphosphohydrolase: 135091771.
Ethanol <=> Acetaldehyde. Ethanol + NAD+ <=> Acetaldehyde + NADH + H+ (R00754, EC 1.1.1.1). Catalysed by S-(hydroxymethyl)glutathione dehydrogenase / alcohol dehydrogenase: Fdh.
P1,P4-Bis(5'-uridyl) tetraphosphate <=> UTP. P1,P4-Bis(5'-uridyl) tetraphosphate + H2O <=> UTP + UMP (R00969, EC 3.6.1.17). Catalysed by bis(5'-nucleosidyl)-tetraphosphatase: Apf.
D-Ribose <=> D-Ribose 5-phosphate. ATP + D-Ribose <=> ADP + D-Ribose 5-phosphate (R01051, EC 2.7.1.15). Catalysed by ribokinase: 135104477.
ADP-ribose <=> D-Ribose 5-phosphate. ADP-ribose + H2O <=> AMP + D-Ribose 5-phosphate (R01054, EC 3.6.1.13). Catalysed by ADP-ribose diphosphatase / 8-oxo-dGDP phosphatase / ADP-D-ribose pyrophosphorylase: 135112825; ADP-ribose diphosphatase: 135102632.
P1,P4-Bis(5'-guanosyl) tetraphosphate <=> GTP. P1,P4-Bis(5'-guanosyl) tetraphosphate + H2O <=> GTP + GMP (R01232, EC 3.6.1.17). Catalysed by bis(5'-nucleosidyl)-tetraphosphatase: Apf.
2-Oxosuccinamate <=> Oxaloacetate. 2-Oxosuccinamate + H2O <=> Oxaloacetate + Ammonia (R00348, EC 3.5.1.3). Catalysed by omega-amidase: 135094456.
Acyl-[acyl-carrier protein] <=> trans-2,3-Dehydroacyl-[acyl-carrier protein]. Acyl-[acyl-carrier protein] + NADP+ <=> trans-2,3-Dehydroacyl-[acyl-carrier protein] + NADPH + H+ (R01404, EC 1.3.1.-). Catalysed by fatty acid synthase, animal type: 135109683; mitochondrial enoyl-[acyl-carrier protein] reductase / trans-2-enoyl-CoA reductase: 135089700.
D-Xylose <=> Xylitol. Xylitol + NADP+ <=> D-Xylose + NADPH + H+ (R01431, EC 1.1.1.21). Catalysed by aldehyde reductase: 135103476.
D-Xylose <=> D-Xylulose (R01432, EC 5.3.1.5). Catalysed by xylose isomerase: 135107643.
Cob(I)alamin <=> Cobamide coenzyme. ATP + Cob(I)alamin <=> Triphosphate + Cobamide coenzyme (R01492, EC 2.5.1.17). Catalysed by cob(I)alamin adenosyltransferase: 135100830.
Deoxycytidine <=> dCMP. dCMP + H2O <=> Deoxycytidine + Orthophosphate (R01664, EC 3.1.3.5, 3.1.3.89). Catalysed by 5'-deoxynucleotidase: 135104662; 5'-nucleotidase: 135104302.
Butanoic acid <=> Butanoyl-CoA. ATP + Butanoic acid + CoA <=> AMP + Diphosphate + Butanoyl-CoA (R01176, EC 6.2.1.2). Catalysed by medium-chain acyl-CoA synthetase: 135112784.
Pyridoxal <=> Pyridoxamine. Pyridoxamine + H2O + Oxygen <=> Pyridoxal + Ammonia + Hydrogen peroxide (R01710, EC 1.4.3.5). Catalysed by pyridoxamine 5'-phosphate oxidase: 135115821.
Pyridoxal <=> Pyridoxine. Pyridoxine + Oxygen <=> Pyridoxal + Hydrogen peroxide (R01711, EC 1.4.3.5). Catalysed by pyridoxamine 5'-phosphate oxidase: 135115821.
(R)-S-Lactoylglutathione <=> (R)-Lactate. (R)-S-Lactoylglutathione + H2O <=> Glutathione + (R)-Lactate (R01736, EC 3.1.2.6). Catalysed by hydroxyacylglutathione hydrolase: tzn (135092051).
D-Sorbitol <=> alpha-D-Glucose. D-Sorbitol + NADP+ <=> alpha-D-Glucose + NADPH + H+ (R01787, EC 1.1.1.21). Catalysed by aldehyde reductase: 135103476.
Sedoheptulose <=> Sedoheptulose 7-phosphate. ATP + Sedoheptulose <=> ADP + Sedoheptulose 7-phosphate (R01844, EC 2.7.1.14). Catalysed by sedoheptulokinase: 135113100.
D-Glucosamine <=> D-Glucosamine 6-phosphate. ATP + D-Glucosamine <=> ADP + D-Glucosamine 6-phosphate (R01961, EC 2.7.1.1). Catalysed by hexokinase: 135101160.
Imidazole-4-acetaldehyde <=> Imidazole-4-acetate. Imidazole-4-acetaldehyde + NAD+ + H2O <=> Imidazole-4-acetate + NADH + H+ (R04065, EC 1.2.1.3). Catalysed by aldehyde dehydrogenase family 9 member A1: 135093019; aldehyde dehydrogenase family 7 member A1: Aldh7A1.
Methylimidazole acetaldehyde <=> Methylimidazoleacetic acid. Methylimidazole acetaldehyde + NAD+ + H2O <=> Methylimidazoleacetic acid + NADH + H+ (R04996, EC 1.2.1.5). Catalysed by aldehyde dehydrogenase (NAD(P)+): 135095653.
5alpha-Pregnane-3,20-dione <=> Progesterone. 5alpha-Pregnane-3,20-dione + NADP+ <=> Progesterone + NADPH + H+ (R02208, EC 1.3.1.22). Catalysed by 3-oxo-5-alpha-steroid 4-dehydrogenase 3 / polyprenol reductase: 135105007.
Prostaglandin H2 <=> Prostaglandin G2. Prostaglandin H2 + Acceptor + H2O <=> Prostaglandin G2 + Reduced acceptor (R00073, EC 1.14.99.1). Catalysed by prostaglandin-endoperoxide synthase 2: 135091244.
Prostaglandin G2 <=> Arachidonate. Arachidonate + 2 Oxygen <=> Prostaglandin G2 (R01590, EC 1.14.99.1). Catalysed by prostaglandin-endoperoxide synthase 2: 135091244.
Arachidonate <=> Phosphatidylcholine. Phosphatidylcholine + H2O <=> 1-Acyl-sn-glycero-3-phosphocholine + Arachidonate (R01317, EC 3.1.1.4). Catalysed by cytosolic phospholipase A2: 135091252.
Thromboxane A2 <=> Prostaglandin H2. Prostaglandin H2 <=> Thromboxane A2 (R02268, EC 5.3.99.5). Catalysed by thromboxane-A synthase: 135105927, 135105928.
